One subsystem of Bacteroides sp. 1_1_6 (cgj-tang/MAMBO_MCMC_run), a genome-scale metabolic model of Bacteroides sp.: 59 reactions and 29 genes.
The model file names no subsystems; reactions are grouped by the subsystem or pathway that their identifiers have in BiGG, VMH, KEGG or MetaCyc, so a group may be only a fragment of its pathway.

1. 2-Oxobutanoate transport via proton symport, reversible
   2-Oxobutanoate [extracellular] + H+ [extracellular] ⇌ 2-Oxobutanoate [cytosol] + H+ [cytosol]

2. 4-Hydroxybenzoate transport via proton symport
   4-hydroxybenzoate [extracellular] + H+ [extracellular] ⇌ 4-hydroxybenzoate [cytosol] + H+ [cytosol]

3. acgam[c] transport via proton symport
   N-acetyl-D-glucosamine [extracellular] + H+ [extracellular] ⇌ N-acetyl-D-glucosamine [cytosol] + H+ [cytosol]

4. acetate transporter
   acetate [extracellular] ⇌ acetate [cytosol]

5. adenosine transport CNT3
   Adenosine [extracellular] + H+ [extracellular] ⇌ Adenosine [cytosol] + H+ [cytosol]
   Genes: 0000000.0.peg.2076

6. L-arganine reversible transport via proton symport
   L-argininium(1+) [extracellular] + H+ [extracellular] ⇌ L-argininium(1+) [cytosol] + H+ [cytosol]

7. Biotin transport via ABC system
   ATP [cytosol] + Biotin [extracellular] + H2O [cytosol] → ADP [cytosol] + Biotin [cytosol] + H+ [cytosol] + phosphate [cytosol]

8. Cob(1)alamin transport via ABC system, EC 3.6.3.33
   ATP [cytosol] + Cob(I)alamin [extracellular] + H2O [cytosol] → ADP [cytosol] + Cob(I)alamin [cytosol] + H+ [cytosol] + phosphate [cytosol]
   Genes: 0000000.0.peg.2986

9. Chitobiose transport via ABC system
   ATP [cytosol] + N,N-diacetylchitobiose [extracellular] + H2O [cytosol] → ADP [cytosol] + N,N-diacetylchitobiose [cytosol] + H+ [cytosol] + phosphate [cytosol]

10. CO2 transporter via diffusion
   CO2 [extracellular] ⇌ CO2 [cytosol]

11. cytidine transport in via proton symport, reversible
   Cytidine [extracellular] + H+ [extracellular] ⇌ Cytidine [cytosol] + H+ [cytosol]
   Genes: 0000000.0.peg.2076

12. deoxyadenosine transport in via proton symport reversible
   2-deoxyadenosine [extracellular] + H+ [extracellular] ⇌ 2-deoxyadenosine [cytosol] + H+ [cytosol]
   Genes: 0000000.0.peg.2076

13. deoxycytidine transport in via proton symport reversible
   Deoxycytidine [extracellular] + H+ [extracellular] ⇌ Deoxycytidine [cytosol] + H+ [cytosol]
   Genes: 0000000.0.peg.2076

14. Fatty acid (dodecanoate) transport via facilitated irreversible diffusion
   laurate [extracellular] ⇌ laurate [cytosol]

15. deoxyguanosine transport in via proton symport
   Deoxyguanosine [extracellular] + H+ [extracellular] → Deoxyguanosine [cytosol] + H+ [cytosol]
   Genes: 0000000.0.peg.2076

16. deoxyinosine transport in via proton symport
   Deoxyinosine [extracellular] + H+ [extracellular] → Deoxyinosine [cytosol] + H+ [cytosol]
   Genes: 0000000.0.peg.2076

17. deoxyuridine transport in via proton symport
   Deoxyuridine [extracellular] + H+ [extracellular] → Deoxyuridine [cytosol] + H+ [cytosol]
   Genes: 0000000.0.peg.2076

18. D-lactate transport via proton symport
   H+ [extracellular] + (R)-lactate [extracellular] ⇌ H+ [cytosol] + (R)-lactate [cytosol]

19. formate transport via diffusion
   Formate [extracellular] ⇌ Formate [cytosol]

20. Glycoaldehydye reversible transport
   glycolaldehyde [extracellular] ⇌ glycolaldehyde [cytosol]

21. hydrolysis of Glycylleucine in the small intestine for cellular uptake, EC 3.4.11.2
   Glycylleucine + H2O ⇌ Glycine + L-leucine  (cytosol)
   Genes: 0000000.0.peg.1702 or 0000000.0.peg.2370 or 0000000.0.peg.4791 or 0000000.0.peg.897

22. hydrolysis of Prolylglycine in the small intestine for cellular uptake, EC 3.4.13.18
   Glycylproline + H2O ⇌ Glycine + L-proline  (cytosol)
   Genes: 0000000.0.peg.1702 or 0000000.0.peg.2370 or 0000000.0.peg.4791 or 0000000.0.peg.897

23. glycine reversible transport via proton symport
   Glycine [extracellular] + H+ [extracellular] ⇌ Glycine [cytosol] + H+ [cytosol]

24. proline transporter
   Sodium [extracellular] + L-proline [extracellular] ⇌ Sodium [cytosol] + L-proline [cytosol]
   Genes: 0000000.0.peg.3962

25. Glycyl-L-methionine transport via ABC system
   ATP [cytosol] + Glycyl-L-methionine [extracellular] + H2O [cytosol] → ADP [cytosol] + Glycyl-L-methionine [cytosol] + H+ [cytosol] + phosphate [cytosol]

26. guanosine transport in via proton symport reversible
   Guanosine [extracellular] + H+ [extracellular] ⇌ Guanosine [cytosol] + H+ [cytosol]
   Genes: 0000000.0.peg.2076

27. H2O transport via diffusion
   H2O [extracellular] ⇌ H2O [cytosol]

28. fatty acid transport via diffusion
   Hexadecanoate (n-C16:0) [extracellular] ⇌ Hexadecanoate (n-C16:0) [cytosol]

29. Mercury (Hg+2) ABC transporter
   ATP [cytosol] + H2O [cytosol] + Hg2+ [cytosol] → ADP [cytosol] + H+ [cytosol] + Hg2+ [extracellular] + phosphate [cytosol]
   Genes: 0000000.0.peg.4655

30. Indole transport via proton symport, reversible
   H+ [extracellular] + Indole [extracellular] ⇌ H+ [cytosol] + Indole [cytosol]

31. Isobutyrate transport via proton symport
   H+ [extracellular] + Isobutyrate, 2-Methylpropanoate [extracellular] ⇌ H+ [cytosol] + Isobutyrate, 2-Methylpropanoate [cytosol]

32. Isocaproate transport via proton symport
   H+ [extracellular] + Isocaproate [extracellular] ⇌ H+ [cytosol] + Isocaproate [cytosol]

33. Isovalerate transport via proton symport
   H+ [extracellular] + Isovalerate, 3-Methylbutanoate [extracellular] ⇌ H+ [cytosol] + Isovalerate, 3-Methylbutanoate [cytosol]

34. L-lactate reversible transport via proton symport
   H+ [extracellular] + (S)-lactate [extracellular] ⇌ H+ [cytosol] + (S)-lactate [cytosol]
   Genes: 0000000.0.peg.4496

35. L-methionine reversible transport via proton symport
   H+ [extracellular] + L-methionine [extracellular] ⇌ H+ [cytosol] + L-methionine [cytosol]

36. Nicotinic acid transport by proton symport reversible
   H+ [cytosol] + Nicotinate [cytosol] ⇌ H+ [extracellular] + Nicotinate [extracellular]

37. sodium proton antiporter (H:NA is 1:1)
   H+ [extracellular] + Sodium [cytosol] ⇌ H+ [cytosol] + Sodium [extracellular]
   Genes: 0000000.0.peg.3440 or 0000000.0.peg.3440 or 0000000.0.peg.901

38. o2 transport (diffusion), EC 3.1.3.5
   O2 [extracellular] ⇌ O2 [cytosol]

39. fatty acid transport via diffusion
   octadecanoate (n-C18:0) [extracellular] ⇌ octadecanoate (n-C18:0) [cytosol]

40. Lead (Pb+2) ABC transporter
   ATP [cytosol] + H2O [cytosol] + Lead [cytosol] → ADP [cytosol] + H+ [cytosol] + Lead [extracellular] + phosphate [cytosol]
   Genes: 0000000.0.peg.4655

41. PIt6b, EC 3.2.1.18
   H+ [extracellular] + phosphate [extracellular] ⇌ H+ [cytosol] + phosphate [cytosol]
   Genes: 0000000.0.peg.3747

42. PIt7ir
   3 Sodium [extracellular] + phosphate [extracellular] → 3 Sodium [cytosol] + phosphate [cytosol]
   Genes: 0000000.0.peg.4669

43. Propionate transport via proton symport reversible
   H+ [cytosol] + propionate [cytosol] ⇌ H+ [extracellular] + propionate [extracellular]

44. Diphosphate export via proton symport
   H+ [cytosol] + Diphosphate [cytosol] → H+ [extracellular] + Diphosphate [extracellular]
   Genes: 0000000.0.peg.3747

45. pyridoxamine transport via diffusion, EC 4.2.3.12
   Pyridoxamine [extracellular] ⇌ Pyridoxamine [cytosol]
   Genes: 469586.3.peg.2701

46. pyridoxine transport via diffusion, EC 3.4.2.1
   Pyridoxine [extracellular] ⇌ Pyridoxine [cytosol]
   Genes: 469586.3.peg.2701

47. Pyridoxal transport, EC 3.4.2.1
   Pyridoxal [extracellular] ⇌ Pyridoxal [cytosol]
   Genes: 469586.3.peg.2701

48. L-rhamnose transport via proton symport
   H+ [extracellular] + L-Rhamnose [extracellular] ⇌ H+ [cytosol] + L-Rhamnose [cytosol]
   Genes: 0000000.0.peg.1339 or 0000000.0.peg.3563

49. succinate transport via proton symport
   H+ [extracellular] + Succinate [extracellular] ⇌ H+ [cytosol] + Succinate [cytosol]

50. thymidine transport in via proton symport reversible
   H+ [extracellular] + Thymidine [extracellular] ⇌ H+ [cytosol] + Thymidine [cytosol]
   Genes: 0000000.0.peg.2076

51. tetradecanoate (transport)
   tetradecanoate (n-C14:0) [extracellular] ⇌ tetradecanoate (n-C14:0) [cytosol]

52. Urea transport via facilitate diffusion, EC 2.7.4.14
   Urea [extracellular] ⇌ Urea [cytosol]

53. uridine transport in via proton symport reversible
   H+ [extracellular] + Uridine [extracellular] ⇌ H+ [cytosol] + Uridine [cytosol]
   Genes: 0000000.0.peg.2076

54. D-xylose reversible transport, EC 1.1.1.204
   aldehydo-D-xylose [extracellular] ⇌ aldehydo-D-xylose [cytosol]
   Genes: 0000000.0.peg.3397 or 0000000.0.peg.671

55. Major Facilitator(MFS) TCDB:2.A.1.14.6
   Chloride [extracellular] ⇌ Chloride [cytosol]
   Genes: 0000000.0.peg.2481

56. cadmium transport out via antiport, reversible
   Cadmium [cytosol] + H+ [extracellular] + potassium [extracellular] ⇌ Cadmium [extracellular] + H+ [cytosol] + potassium [cytosol]
   Genes: 0000000.0.peg.1053

57. potassium transport via uniport reversible (facilitated diffusion)
   potassium [extracellular] ⇌ potassium [cytosol]
   Genes: 0000000.0.peg.3859

58. potassium proton antiporter irreversible
   H+ [extracellular] + potassium [cytosol] → H+ [cytosol] + potassium [extracellular]
   Genes: (0000000.0.peg.2314 and 0000000.0.peg.2315) or 0000000.0.peg.2660 or (0000000.0.peg.3775 and 0000000.0.peg.3776)

59. H+/K+ gastric/non-gastric P-ATPase and ABC ATPase, EC 3.6.3.10
   ATP [cytosol] + H2O [cytosol] + potassium [extracellular] → ADP [cytosol] + H+ [extracellular] + potassium [cytosol] + phosphate [cytosol]
   Genes: 0000000.0.peg.4392 and 0000000.0.peg.4393 and 0000000.0.peg.4394

Subsystem: Transport, extracellular